Citric Acid Cycle in Lactobacillus pontis DSM 8475
Subsystem of EMBL GEMs Lactobacillus pontis DSM 8475, a genome-scale metabolic model of Lactobacillus pontis DSM 8475. It holds 3 reactions and 2 genes.
The model file names no subsystems; reactions are grouped by the subsystem or pathway that their identifiers have in BiGG, VMH, KEGG or MetaCyc, so a group may be only a fragment of its pathway.

- Fumarate + H2O <=> L-Malate in the cytosol. Fumarase (EC 4.2.1.2), encoded by LP475_RS07025.
- L-Malate + Nicotinamide adenine dinucleotide <=> H+ + Nicotinamide adenine dinucleotide - reduced + Oxaloacetate in the cytosol. Malate dehydrogenase (EC 1.1.1.37), encoded by LP475_RS04190.
- ATP + Coenzyme A + Succinate <=> ADP + Phosphate + Succinyl-CoA in the cytosol. Succinyl-CoA synthetase (ADP-forming) (EC 6.2.1.5), no gene assigned.